Others in Clostridium botulinum H04402 065
Subsystem of AGORA2 Clostridium botulinum H04402 065, a genome-scale metabolic model of Clostridium botulinum H04402 065, version 2.01. It holds 4 reactions and 6 genes.

reaction | equation | compartment | EC | gene rule | PMID
CHOLTMAL: Choline-TMA lyase | Choline → Acetaldehyde + trimethylamine | cytosol | 4.3.99.4 | - | -
PRODTHLOX: NADPH protein-disulfide oxidoreductase | NADP+ + Protein dithiol ⇌ H+ + NADPH + Protein disulfide | cytosol | - | H04402_RS06865 | -
TPRDPCOAS: triphosphoribosyl-dephospho-CoA synthase | ATP + Dephospho-CoA + H+ ⇌ Adenine + 2-(5-triphosphoribosyl)-3-dephospho-CoA | cytosol | - | H04402_RS07680 or H04402_RS00855 or WP_003360558.1 or H04402_RS14115 | -
TRDOXOX: Peptide-methionine thioredoxin-disulfide S-oxidoreductase | H2O + Peptide-L-methionine + Oxidized thioredoxin ⇌ Peptide-L-methionine (R)-S-oxide + Reduced thioredoxin | cytosol | - | H04402_RS11590 | -

Genes: H04402_RS06865, H04402_RS07680, H04402_RS00855, WP_003360558.1, H04402_RS14115, H04402_RS11590